Cardiolipin Biosynthesis CL(10:0/16:1(9Z)/16:1(9Z)/22:1(11Z)) (PW005497)

Organism: Saccharomyces cerevisiae S288C
Source: YMDB

Reactions of these enzymes among the pathway's metabolites
1. CDP-DG(16:0/16:0) + Glycerol 3-phosphate => PGP(16:0/16:0) + hydron + Cytidine monophosphate; enzyme: CDP-diacylglycerol--glycerol-3-phosphate 3-phosphatidyltransferase (PGS1)
2. PGP(16:0/16:0) + water => phosphate + PG(16:0/16:0); enzyme: Phosphatidylglycerophosphatase GEP4, mitochondrial (GEP4)
3. PG(16:0/16:0) + CDP-DG(16:0/16:0) => Cytidine monophosphate + Hydrogen Ion + CL(10:0/16:1(9Z)/16:1(9Z)/22:1(11Z)); enzyme: Cardiolipin synthase (CRD1)
4. CL(10:0/16:1(9Z)/16:1(9Z)/22:1(11Z)) => 1-MLCL(0:0/10:0/16:1(9Z)/16:1(9Z)); enzyme: Cld1p (N1P9W4)
5. PA(10:0/16:1(9Z)) + Hydrogen Ion + Cytidine triphosphate => Pyrophosphate + CDP-DG(10:0/16:1(9Z)); enzyme: Phosphatidate cytidylyltransferase (CDS1), Phosphatidate cytidylyltransferase, mitochondrial (TAM41)
6. CDP-DG(10:0/16:1(9Z)) + Glycerol 3-phosphate => PGP(16:0/16:0) + Hydrogen Ion + Cytidine monophosphate; enzyme: CDP-diacylglycerol--glycerol-3-phosphate 3-phosphatidyltransferase (PGS1)
7. 2-MLCL(10:0/16:1(9Z)/16:1(9Z)/0:0) => CL(10:0/16:1(9Z)/16:1(9Z)/22:1(11Z)); enzyme: Taz1p (N1NWI7)

Proteins
Probable 1-acyl-sn-glycerol-3-phosphate acyltransferase (SLC1, YDL052C, P33333); Glycerol-3-phosphate O-acyltransferase 1 (GPT1, YBL011W, P32784); Glycerol-3-phosphate O-acyltransferase 2 (GPT2, YKR067W, P36148); Lysophospholipid acyltransferase (ALE1, YOR175C, Q08548); CDP-diacylglycerol--glycerol-3-phosphate 3-phosphatidyltransferase (PGS1, YCL004W, P25578); Phosphatidate cytidylyltransferase (CDS1, YBR029C, P38221); Cardiolipin synthase (CRD1, YDL142C, Q07560); Lipase 5 (TGL5, YOR081C, Q12043); Lipase 4 (TGL4, YKR089C, P36165); Phosphatidylglycerophosphatase GEP4, mitochondrial (GEP4, YHR100C, P38812); Taz1p (N1NWI7); Cld1p (N1P9W4); Mitochondrial distribution and morphology protein 35 (MDM35, YKL053C-A, O60200); Mitochondrial distribution and morphology protein 10 (MDM10, YAL010C, P18409); Maintenance of mitochondrial morphology protein 1 (MMM1, YLL006W, P41800); Mitochondrial distribution and morphology protein 34 (MDM34, YGL219C, P53083); Phosphatidate cytidylyltransferase, mitochondrial (TAM41, YGR046W, P53230); Protein UPS1, mitochondrial (UPS1, YLR193C, Q05776); Lysophosphatidic acid:oleoyl-CoA acyltransferase 1 (LOA1, YPR139C, Q06508); Mitochondrial distribution and morphology protein 12 (MDM12, YOL009C, Q92328)

Metabolites
Coenzyme A; Glycerol 3-phosphate; Pyrophosphate; LPA(16:0/0:0); Cytidine triphosphate; Palmityl-CoA; Dihydroxyacetone phosphate; Cytidine monophosphate; NADPH; NADP; hexadec-2-enoyl-CoA; palmitoyl-CoA; hydron; water; phosphate; PA(16:0/16:1(9Z)); CL(10:0/16:1(9Z)/16:1(9Z)/22:1(11Z)); 1-MLCL(0:0/10:0/16:1(9Z)/16:1(9Z)); 2-MLCL(10:0/16:1(9Z)/16:1(9Z)/0:0); CDP-DG(10:0/16:1(9Z)); CDP-DG(16:0/16:0); PA(10:0/16:1(9Z)); PGP(16:0/16:0); PG(16:0/16:0); Glycerone phosphate